One subsystem of output_orthofinder_from_ec042 (PaulineGHG/aucomana), a genome-scale metabolic model of an organism or community that the file does not name: 11 reactions and 13 genes.

1. fructose-bisphosphate aldolase class 1
   β-D-fructose 1,6-bisphosphate <-> glycerone phosphate + D-glyceraldehyde 3-phosphate  (cytosol)
   Genes: (ECIAI1_2171) or (ECIAI1_3045)

2. fructose-bisphosphate aldolase class 1
   D-sedoheptulose 1,7-bisphosphate <-> glycerone phosphate + D-erythrose 4-phosphate  (cytosol)
   Genes: (ECIAI1_2171) or (ECIAI1_3045)

3. triosephosphate isomerase
   D-glyceraldehyde 3-phosphate <-> glycerone phosphate  (cytosol)
   Genes: ECIAI1_4124

4. transketolase 2
   D-erythrose 4-phosphate + D-xylulose 5-phosphate <-> β-D-fructofuranose 6-phosphate + D-glyceraldehyde 3-phosphate  (cytosol)
   Genes: (ECIAI1_2513) or (ECIAI1_3060)

5. transketolase 2
   D-sedoheptulose 7-phosphate + D-glyceraldehyde 3-phosphate <-> D-ribose 5-phosphate + D-xylulose 5-phosphate  (cytosol)
   Genes: (ECIAI1_2513) or (ECIAI1_3060)

6. ribose 5-phosphate isomerase A
   D-ribose 5-phosphate <-> D-ribulose 5-phosphate  (cytosol)
   Genes: ECIAI1_3034

7. probable phosphoribulokinase
   D-ribulose 5-phosphate + ATP <-> H+ + D-ribulose-1,5-bisphosphate + ADP  (cytosol)
   Genes: ECIAI1_3493

8. ribulose-phosphate 3-epimerase
   D-ribulose 5-phosphate <-> D-xylulose 5-phosphate  (cytosol)
   Genes: ECIAI1_3524

9. fructose-1,6-bisphosphatase class II
   β-D-fructose 1,6-bisphosphate + H2O -> phosphate + β-D-fructofuranose 6-phosphate  (cytosol)
   Genes: (ECIAI1_3055) or (ECIAI1_4130) or (ECIAI1_4464)

10. phosphoglycerate kinase
   3-phospho-D-glycerate + ATP <-> 3-phospho-D-glyceroyl phosphate + ADP  (cytosol)
   Genes: ECIAI1_3046

11. glyceraldehyde 3-phosphate dehydrogenase A
   3-phospho-D-glyceroyl phosphate + NADPH + H+ -> NADP+ + D-glyceraldehyde 3-phosphate + phosphate  (cytosol)
   Genes: ECIAI1_1843

Subsystem: Calvin-Benson-Bassham cycle